One subsystem of Rhodopseudomonas palustris CGA009 (ModelSEED/ProjectNotebooks), a genome-scale metabolic model of Rhodopseudomonas palustris CGA009: 19 reactions and 20 genes.
The model file names no subsystems; reactions are grouped by the subsystem or pathway that their identifiers have in BiGG, VMH, KEGG or MetaCyc, so a group may be only a fragment of its pathway.

reaction | equation | compartment | EC | gene rule | PMID
L-Aspartate:2-oxoglutarate aminotransferase | Pretyrosine + Oxaloacetate <-> Prephenate + L-Aspartate | cytosol | 2.6.1.57, 2.6.1.78 | peg_4418 | -
Prephenate hydro-lyase (decarboxylating) | Prephenate + H+ -> Phenylpyruvate + CO2 + H2O | cytosol | 4.2.1.51, 4.2.1.91 | peg_3676 | -
Prephenate:NAD+ oxidoreductase(decarboxylating) | Prephenate + NAD -> CO2 + NADH + p-hydroxyphenylpyruvate | cytosol | 1.3.1.12 | peg_4419 | -
Prephenate:NADP+ oxidoreductase(decarboxylating) | Prephenate + NADP -> NADPH + CO2 + p-hydroxyphenylpyruvate | cytosol | 1.3.1.13 | peg_4419 | -
Shikimate:NADP+ 5-oxidoreductase | Shikimate + NADP <-> NADPH + 3-Dehydroshikimate + H+ | cytosol | 1.1.1.25, 1.1.1.282 | peg_4304 | -
ATP:shikimate 3-phosphotransferase | ATP + Shikimate <-> 3-phosphoshikimate + ADP | cytosol | 2.7.1.71 | peg_4764 or peg_501 | -
Phosphoenolpyruvate:3-phosphoshikimate | 3-phosphoshikimate + Phosphoenolpyruvate <-> 5-O--1-Carboxyvinyl-3-phosphoshikimate + Phosphate + H+ | cytosol | 2.5.1.19 | peg_61 | -
5-O-(1-Carboxyvinyl)-3-phosphoshikimate phosphate-lyase | 5-O--1-Carboxyvinyl-3-phosphoshikimate -> Chorismate + Phosphate + H+ | cytosol | 4.2.3.5 | peg_1196 | -
Chorismate pyruvate-lyase (amino-accepting) | Chorismate + NH3 -> Anthranilate + H2O + H+ + Pyruvate | cytosol | 4.1.3.27 | peg_4475 | -
N-(5-Phospho-D-ribosyl)anthranilate:pyrophosphate | Anthranilate + PRPP -> N-5-phosphoribosyl-anthranilate + PPi | cytosol | 2.4.2.18 | peg_2874 | -
N-(5-Phospho-beta-D-ribosyl)anthranilate ketol-isomerase | N-5-phosphoribosyl-anthranilate <-> 1-(2-carboxyphenylamino)-1-deoxyribulose 5-phosphate | cytosol | 5.3.1.24 | peg_68 | -
1-(2-Carboxyphenylamino)-1-deoxy-D-ribulose-5-phosphate | 1-(2-carboxyphenylamino)-1-deoxyribulose 5-phosphate + H+ -> Indoleglycerol phosphate + CO2 + H2O | cytosol | 4.1.1.48 | peg_2875 | -
(1S,2R)-1-C-(indol-3-yl)glycerol 3-phosphate | Indoleglycerol phosphate <-> indol + Glyceraldehyde3-phosphate | cytosol | 4.1.2.8, 4.2.1.20 | peg_69 and peg_70 | -
L-Serine hydro-lyase (adding indoleglycerol-phosphate) | indol + L-Serine <-> L-Tryptophan + H2O | cytosol | 4.2.1.122, 4.2.1.20 | peg_69 and peg_70 | -
Chorismate pyruvate-lyase (amino-accepting) | Chorismate + L-Glutamine -> Anthranilate + L-Glutamate + H+ + Pyruvate | cytosol | 4.1.3.27 | peg_4475 | -
Chorismate pyruvatemutase | Chorismate -> Prephenate | cytosol | 5.4.99.5 | peg_4417 | -
Phosphoenolpyruvate:D-erythrose-4-phosphate | D-Erythrose4-phosphate + Phosphoenolpyruvate + H2O -> Phosphate + DAHP + H+ | cytosol | 2.5.1.54, 4.1.2.15 | peg_1972 or peg_27 or peg_4417 | -
2-Dehydro-3-deoxy-D-arabino-heptonate 7-phosphate phosphate-lyase | DAHP -> Phosphate + 5-Dehydroquinate + H+ | cytosol | 4.2.3.4 | peg_4031 or peg_500 | -
3-Dehydroquinate hydro-lyase | 5-Dehydroquinate -> 3-Dehydroshikimate + H2O | cytosol | 4.2.1.10 | peg_2422 | -

Subsystem: Phenylalanine, tyrosine and tryptophan biosynthesis